formate assimilation into 5,10-methylenetetrahydrofolate in Dorea longicatena DSM 13814
Subsystem of Generated by homology with MetaCyc database (JunGeng/Microbiota-D3), a genome-scale metabolic model of Dorea longicatena DSM 13814. It holds 3 reactions and 3 genes.

1. formate--tetrahydrofolate ligase;formate:tetrahydrofolate ligase;formyltetrahydrofolate synthetase;formate:tetrahydropteroylpolyglutamate ligase;formate-tetrahydrofolate ligase, EC 6.3.4.3
   ATP + formate + H4PteGlun <-> ADP + FORMYL-THF-GLU-N + phosphate  (system)
   Genes: NQ508_RS12420
   Rhea 20224; KEGG R00943

2. methenyl tetrahydrofolate cyclohydrolase;methenyltetrahydrofolate cyclohydrolase;5,10-methenyltetrahydrofolate 5-hydrolase (decyclizing);5,10-methenyl-tetrahydropteroyl-[gamma-Glu] 5-hydrolase (decyclizing), EC 3.5.4.9
   5-10-METHENYL-THF-GLU-N + H2O <-> FORMYL-THF-GLU-N + H+  (system)
   Genes: NQ508_RS10190 or NQ508_RS10185
   Rhea 23703; KEGG R01655

3. NADP-dependent methylene tetrahydrofolate dehydrogenase;NADP+-dependent methylenetetrahydrofolate dehydrogenase;NADP-dependent methylenetetrahydrofolate dehydrogenase;5,10-methylenetetrahydrofolate:NADP+ oxidoreductase, EC 1.5.1.5
   (-)CH2H4folate + NADP+ <-> 5-10-METHENYL-THF-GLU-N + NADPH  (system)
   Genes: NQ508_RS10185
   Rhea 22815; KEGG R01220

Genes: NQ508_RS12420, NQ508_RS10185, NQ508_RS10190